One subsystem of 2676754.3 (emmamglass/Gardnerella_Pangenome), a genome-scale metabolic model of Bifidobacteriaceae bacterium NR002: 5 reactions and 4 genes.
The model file names no subsystems; reactions are grouped by the subsystem or pathway that their identifiers have in BiGG, VMH, KEGG or MetaCyc, so a group may be only a fragment of its pathway.
Identifiers like gva:HMPREF0424_1133 are KEGG genes, often of other species, which seem to stand in for this genome's matching genes.

- 6-Methylmercaptopurine + PRPP <-> 6-Methylthioinosine-5'-monophosphate + PPi + H+ in the cytosol. 6-Methylthiopurine 5'-Monophosphate Ribonucleotide:Diphosphate Phospho-D-Ribosyltransferase (EC 2.4.2.8), encoded by gva:HMPREF0424_1133.
- Mercaptopurine + PRPP <-> 6-Thioinosine 5'-monophosphate + PPi + H+ in the cytosol. 6-Thioinosine 5'-Monophosphate:Diphosphate Phospho-D-Ribosyltransferase (EC 2.4.2.8), encoded by gva:HMPREF0424_1133.
- 6-Thioinosine 5'-monophosphate + H2O + NAD <-> 6-Thioxanthine 5'-monophosphate + NADH + H+ in the cytosol. 6-thioinosine 5'-monophosphate:NAD+ oxidoreductase (EC 1.1.1.205), encoded by gva:HMPREF0424_0814 or gvg:HMPREF0421_20943.
- H2O + ATP + L-Glutamine + 6-Thioxanthine 5'-monophosphate <-> 6-Thioguanosine monophosphate + PPi + AMP + L-Glutamate + 3 H+ in the cytosol. 6-Thioxanthine 5'-Monophosphate:L-Glutamine Amido-Ligase (Amp-Forming) (EC 6.3.5.2), encoded by gva:HMPREF0424_0626.
- Thioguanine + PRPP <-> PPi + H+ + 6-Thioguanosine monophosphate in the cytosol. 6-Thioguanosine Monophosphate:Diphosphate Phospho-D-Ribosyltransferase (EC 2.4.2.8), encoded by gva:HMPREF0424_1133.

Subsystem: Drug metabolism - other enzymes